asp_ana (SBRG/MetPath): Glycolysis/Gluconeogenesis
Organism: Escherichia coli str. K-12 substr. MG1655
22 reactions and 33 genes.

reaction | equation | compartment | EC | gene rule | PMID
Enolase | D-Glycerate 2-phosphate <=> H2O + Phosphoenolpyruvate | cytosol | 4.2.1.11 | eno [b2779] | -
Pyruvate kinase | ADP + H+ + Phosphoenolpyruvate => ATP + Pyruvate | cytosol | 2.7.1.40 | pykA [b1854] or pykF [b1676] | -
Pyruvate dehydrogenase | CoA + NAD+ + Pyruvate => Acetyl-CoA + CO2 + NADH | cytosol | 1.2.1, 1.2.1.51, 1.2.4.1 | aceE [b0114] and aceF [b0115] and lpd [b0116] | -
Phosphoenolpyruvate synthase | ATP + H2O + Pyruvate => AMP + 2 H+ + Phosphoenolpyruvate + Phosphate | cytosol | 2.7.9.2 | ppsA [b1702] | -
Glucose-1-phosphatase | D-Glucose 1-phosphate + H2O => D-Glucose + Phosphate | periplasm | 3.1.3.10 | agp [b1002] | -
Phosphoglycerate mutase | D-Glycerate 2-phosphate <=> 3-Phospho-D-glycerate | cytosol | 5.4.2.1, 5.4.2.11, 5.4.2.12 | gpmM [b3612] or ytjC [b4395] or gpmA [b0755] | -
Phosphoglycerate kinase | 3-Phospho-D-glycerate + ATP <=> 3-Phospho-D-glyceroyl phosphate + ADP | cytosol | 2.7.2.3 | pgk [b2926] | -
Glyceraldehyde-3-phosphate dehydrogenase | Glyceraldehyde 3-phosphate + NAD+ + Phosphate <=> 3-Phospho-D-glyceroyl phosphate + H+ + NADH | cytosol | 1.2.1.12, 1.2.1.59 | gapA [b1779] | -
Fructose 6-phosphate aldolase | D-Fructose 6-phosphate <=> Dihydroxyacetone + Glyceraldehyde 3-phosphate | cytosol | 4.1.2 | fsaA [b0825] or fsaB [b3946] | -
Fructose-bisphosphate aldolase | D-Fructose 1,6-bisphosphate <=> Dihydroxyacetone phosphate + Glyceraldehyde 3-phosphate | cytosol | 4.1.2.13 | fbaB [b2097] or ydjI [b1773] or fbaA [b2925] | -
Triose-phosphate isomerase | Dihydroxyacetone phosphate <=> Glyceraldehyde 3-phosphate | cytosol | 5.3.1.1 | tpiA [b3919] | -
Fructose-bisphosphatase | D-Fructose 1,6-bisphosphate + H2O => D-Fructose 6-phosphate + Phosphate | cytosol | 3.1.3.11 | glpX [b3925] or fbp [b4232] or yggF [b2930] | -
Phosphofructokinase | ATP + D-Fructose 6-phosphate => ADP + D-Fructose 1,6-bisphosphate + H+ | cytosol | 2.7.1.11 | pfkA [b3916] or pfkB [b1723] | -
Glucose-6-phosphate isomerase | D-Glucose 6-phosphate <=> D-Fructose 6-phosphate | cytosol | 5.3.1.9 | pgi [b4025] | -
Glucose-6-phosphate phosphatase | D-Glucose 6-phosphate + H2O => D-Glucose + Phosphate | cytosol | 3.1.3.58, 3.1.3.9 | ybiV [b0822] | -
Hexokinase (D-glucose:ATP) | ATP + D-Glucose => ADP + D-Glucose 6-phosphate + H+ | cytosol | 2.7.1.1, 2.7.1.2 | glk [b2388] | -
1,4-alpha-glucan branching enzyme (glycogen -> bglycogen) | Glycogen => Branching glycogen | cytosol | 2.4.1.18 | glgB [b3432] | -
Glycogen phosphorylase | Branching glycogen + Phosphate => D-Glucose 1-phosphate | cytosol | 2.4.1.1 | malP [b3417] or glgP [b3428] | -
Glucose-1-phosphate adenylyltransferase | ATP + D-Glucose 1-phosphate + H+ => ADPglucose + Diphosphate | cytosol | 2.7.7.27 | glgC [b3430] | -
Glycogen synthase (ADPGlc) | ADPglucose => ADP + Glycogen + H+ | cytosol | 2.4.1.21 | glgA [b3429] | -
Glycogen phosphorylase | Glycogen + Phosphate => D-Glucose 1-phosphate | cytosol | - | glgP [b3428] or malP [b3417] | -
Glycogen debranching enzyme (bglycogen -> glycogen) | Branching glycogen => Glycogen | cytosol | 2.4.1.18 | glgX [b3431] | -